Pathway: Metabolic pathways - Myxococcus xanthus (part 7 of 8)
KEGG pathway mxa01100
Organism: Myxococcus xanthus (Prokaryotes > Bacteria > Myxococcota > Myxococcus)
The steps and any description are KEGG's general ones. This genome's genes are matched to them by orthology.

## Further reactions
Triacylated phosphatidyl-myo-inositol monomannoside <=> Triacylated phosphatidyl-myo-inositol dimannoside. GDP-D-mannose + Triacylated phosphatidyl-myo-inositol monomannoside <=> GDP + Triacylated phosphatidyl-myo-inositol dimannoside (R12041, EC 2.4.1.346). Catalysed by phosphatidyl-myo-inositol dimannoside synthase: MXAN_7187.
Phosphatidyl-myo-inositol monomannoside <=> Phosphatidyl-myo-inositol dimannoside. GDP-D-mannose + Phosphatidyl-myo-inositol monomannoside <=> GDP + Phosphatidyl-myo-inositol dimannoside (R12040, EC 2.4.1.346). Catalysed by phosphatidyl-myo-inositol dimannoside synthase: MXAN_7187.
Menaquinone <=> Menaquinol. Menaquinone + H+ + NADH <=> Menaquinol + NAD+ (R02964, EC 1.6.5.2). Catalysed by NAD(P)H dehydrogenase (quinone): MXAN_5100.
2-Polyprenyl-6-methoxy-1,4-benzoquinone <=> 2-Polyprenyl-3-methyl-6-methoxy-1,4-benzoquinone. 2-Polyprenyl-6-methoxy-1,4-benzoquinone + S-Adenosyl-L-methionine <=> 2-Polyprenyl-3-methyl-6-methoxy-1,4-benzoquinone + S-Adenosyl-L-homocysteine (R08774). Catalysed by demethylmenaquinone methyltransferase / 2-methoxy-6-polyprenyl-1,4-benzoquinol methylase: ubiE.
Links Ubiquinol and Ubiquinone. 2 Ubiquinol + Oxygen + 4 H+ <=> 2 Ubiquinone + 2 H2O + 4 H+ (R11325, EC 7.1.1.7). Catalysed by cytochrome bd ubiquinol oxidase subunit I: cydA (MXAN_6913); cytochrome bd ubiquinol oxidase subunit II: cydB (MXAN_6912).
meso-2,6-Diaminoheptanedioate <=> UDP-N-acetylmuramoyl-L-alanyl-gamma-D-glutamyl-meso-2,6-diaminopimelate. ATP + UDP-N-acetylmuramoyl-L-alanyl-D-glutamate + meso-2,6-Diaminoheptanedioate <=> ADP + Orthophosphate + UDP-N-acetylmuramoyl-L-alanyl-gamma-D-glutamyl-meso-2,6-diaminopimelate (R02788, EC 6.3.2.13). Catalysed by UDP-N-acetylmuramoyl-L-alanyl-D-glutamate--2,6-diaminopimelate ligase: murE (MXAN_5609).
UDP-N-acetylmuramoyl-L-alanyl-gamma-D-glutamyl-meso-2,6-diaminopimelate <=> UDP-N-acetylmuramoyl-L-alanyl-D-glutamyl-6-carboxy-L-lysyl-D-alanyl-D-alanine. ATP + UDP-N-acetylmuramoyl-L-alanyl-gamma-D-glutamyl-meso-2,6-diaminopimelate + D-Alanyl-D-alanine <=> ADP + Orthophosphate + UDP-N-acetylmuramoyl-L-alanyl-D-glutamyl-6-carboxy-L-lysyl-D-alanyl-D-alanine (R04617, EC 6.3.2.10). Catalysed by UDP-N-acetylmuramoyl-tripeptide--D-alanyl-D-alanine ligase: murF (MXAN_5608).
UDP-N-acetylmuramoyl-L-alanyl-D-glutamyl-6-carboxy-L-lysyl-D-alanyl-D-alanine <=> Undecaprenyl-diphospho-N-acetylmuramoyl-L-alanyl-D-glutamyl-meso-2,6-diaminopimeloyl-D-alanyl-D-alanine. UDP-N-acetylmuramoyl-L-alanyl-D-glutamyl-6-carboxy-L-lysyl-D-alanyl-D-alanine + di-trans,poly-cis-Undecaprenyl phosphate <=> UMP + Undecaprenyl-diphospho-N-acetylmuramoyl-L-alanyl-D-glutamyl-meso-2,6-diaminopimeloyl-D-alanyl-D-alanine (R05630, EC 2.7.8.13). Catalysed by phospho-N-acetylmuramoyl-pentapeptide-transferase: mraY (MXAN_5607).
Undecaprenyl-diphospho-N-acetylmuramoyl-L-alanyl-D-glutamyl-meso-2,6-diaminopimeloyl-D-alanyl-D-alanine <=> Undecaprenyl-diphospho-N-acetylmuramoyl-(N-acetylglucosamine)-L-alanyl-D-glutamyl-meso-2,6-diaminopimeloyl-D-alanyl-D-alanine. Undecaprenyl-diphospho-N-acetylmuramoyl-L-alanyl-D-glutamyl-meso-2,6-diaminopimeloyl-D-alanyl-D-alanine + UDP-N-acetyl-alpha-D-glucosamine <=> Undecaprenyl-diphospho-N-acetylmuramoyl-(N-acetylglucosamine)-L-alanyl-D-glutamyl-meso-2,6-diaminopimeloyl-D-alanyl-D-alanine + UDP (R05032, EC 2.4.1.227). Catalysed by UDP-N-acetylglucosamine--N-acetylmuramyl-(pentapeptide) pyrophosphoryl-undecaprenol N-acetylglucosamine transferase: murG (MXAN_5604).
UDP-glucose <=> D-Glucose 1-phosphate. UDP-glucose + H2O <=> UMP + D-Glucose 1-phosphate (R00287, EC 3.6.1.9). Catalysed by nucleoside triphosphate diphosphatase: MXAN_4741.
D-Glucose + ADP-glucose <=> alpha,alpha-Trehalose. ADP-glucose + D-Glucose <=> alpha,alpha-Trehalose + ADP (R08946, EC 2.4.1.245). Catalysed by trehalose synthase: MXAN_0781.
UDP-glucose <=> alpha,alpha'-Trehalose 6-phosphate. UDP-glucose + alpha-D-Glucose 6-phosphate <=> UDP + alpha,alpha'-Trehalose 6-phosphate (R02737, EC 2.4.1.15). Catalysed by trehalose 6-phosphate synthase/phosphatase: otsAB (MXAN_1192).
alpha,alpha'-Trehalose 6-phosphate <=> alpha,alpha-Trehalose. alpha,alpha'-Trehalose 6-phosphate + H2O <=> alpha,alpha-Trehalose + Orthophosphate (R02778, EC 3.1.3.12). Catalysed by trehalose 6-phosphate synthase/phosphatase: otsAB.
Cellobiose <=> D-Glucose. Cellobiose + H2O <=> 2 D-Glucose (R00306, EC 3.2.1.21). Catalysed by beta-glucosidase: bglA, MXAN_6555.
Cellulose <=> Cellodextrin. Cellulose + H2O <=> Cellulose + Cellodextrin (R11307, EC 3.2.1.4). Catalysed by endoglucanase: celA (MXAN_4837).
Cellodextrin <=> Cellobiose. Cellodextrin + (n-2) H2O <=> (n-2) D-Glucose + Cellobiose (R02887, EC 3.2.1.21). Catalysed by beta-glucosidase: bglA, MXAN_6555.
Cellodextrin <=> Cellobiose (R11308, EC 3.2.1.4). Catalysed by endoglucanase: celA.
beta-D-Glucoside <=> D-Glucose. beta-D-Glucoside + H2O <=> D-Glucose + ROH (R03527, EC 3.2.1.21). Catalysed by beta-glucosidase: bglA, MXAN_6555.
UDP-glucose <=> alpha,alpha-Trehalose. UDP-glucose + D-Glucose <=> alpha,alpha-Trehalose + UDP (R11306, EC 2.4.1.245). Catalysed by trehalose synthase: MXAN_0781.
D-Glucuronolactone <=> D-Glucarate. D-Glucuronolactone + NAD+ + 2 H2O <=> D-Glucarate + NADH + H+ (R02957, EC 1.2.1.3). Catalysed by aldehyde dehydrogenase (NAD+): MXAN_0625, MXAN_0626, MXAN_6986.
O-Succinyl-L-homoserine <=> 2-Oxobutanoate. O-Succinyl-L-homoserine + H2O <=> 2-Oxobutanoate + Succinate + Ammonia (R00999, EC 2.5.1.48). Catalysed by cystathionine gamma-synthase: MXAN_0970, MXAN_1955.
O-Succinyl-L-homoserine <=> L-Homocysteine. O-Succinyl-L-homoserine + Hydrogen sulfide <=> L-Homocysteine + Succinate (R01288, EC 2.5.1.48). Catalysed by cystathionine gamma-synthase: MXAN_0970, MXAN_1955.
Indole-3-acetaldehyde <=> Indole-3-acetate. Indole-3-acetaldehyde + NAD+ + H2O <=> Indole-3-acetate + NADH + H+ (R02678, EC 1.2.1.3). Catalysed by aldehyde dehydrogenase (NAD+): MXAN_0625, MXAN_0626, MXAN_6986.
(Indol-3-yl)acetamide <=> Indole-3-acetate. (Indol-3-yl)acetamide + H2O <=> Indole-3-acetate + Ammonia (R03096, EC 3.5.1.4). Catalysed by amidase: MXAN_2852, MXAN_3566, nylA.
Phenylacetyl-CoA <=> Phenylacetic acid. Phenylacetyl-CoA + H2O <=> Phenylacetic acid + CoA (R09840, EC 3.1.2.-). Catalysed by acyl-CoA thioesterase: MXAN_3430.
L-Formylkynurenine <=> Formylanthranilate. L-Formylkynurenine + H2O <=> Formylanthranilate + L-Alanine (R03936, EC 3.7.1.3). Catalysed by kynureninase: kynU.
Anthranilate <=> L-Kynurenine. L-Kynurenine + H2O <=> Anthranilate + L-Alanine (R00987, EC 3.7.1.3). Catalysed by kynureninase: kynU.
3-Hydroxyanthranilate <=> Cinnavalininate. 2 3-Hydroxyanthranilate + 4 Oxygen <=> Cinnavalininate + 2 Superoxide + 2 Hydrogen peroxide + 2 H+ (R02670, EC 1.11.1.6). Catalysed by catalase: katB, katE.
Nicotinate D-ribonucleotide <=> Nicotinate. Nicotinate D-ribonucleotide + Diphosphate + ADP + Orthophosphate <=> Nicotinate + 5-Phospho-alpha-D-ribose 1-diphosphate + ATP + H2O + H+ (R01724, EC 6.3.4.21). Catalysed by nicotinate phosphoribosyltransferase: MXAN_5575, MXAN_7166.
Nicotinate D-ribonucleotide <=> Deamino-NAD+. Deamino-NAD+ + H2O <=> AMP + Nicotinate D-ribonucleotide (R03004, EC 3.6.1.22, 3.6.1.9). Catalysed by NAD+ diphosphatase: MXAN_0479; nucleoside triphosphate diphosphatase: MXAN_4741.
Nicotinate D-ribonucleotide <=> Nicotinate D-ribonucleoside. Nicotinate D-ribonucleotide + H2O <=> Nicotinate D-ribonucleoside + Orthophosphate (R03346, EC 3.1.3.5). Catalysed by 5'-nucleotidase: MXAN_5325, MXAN_5361; 5'/3'-nucleotidase: surE; 5'-nucleotidase / UDP-sugar diphosphatase: MXAN_2236, MXAN_2470, MXAN_2661, MXAN_4364.
Nicotinate D-ribonucleoside <=> Nicotinate. Nicotinate D-ribonucleoside + Orthophosphate <=> Nicotinate + alpha-D-Ribose 1-phosphate + H+ (R02295, EC 2.4.2.1). Catalysed by purine-nucleoside phosphorylase: deoD.
NAD+ <=> NADP+. ATP + NAD+ <=> ADP + NADP+ (R00104, EC 2.7.1.23). Catalysed by NAD+ kinase: MXAN_5363.
NAD+ <=> NADP+. NADPH + NAD+ <=> NADP+ + NADH (R00112, EC 1.6.1.1). Catalysed by NAD(P) transhydrogenase: sthA (MXAN_2411).
NAD+ <=> Nicotinamide. NAD+ + Histone N6-acetyl-L-lysine + H2O <=> Nicotinamide + Histone-L-lysine + O-Acetyl-ADP-ribose + H+ (R10633, EC 2.3.1.286). Catalysed by NAD-dependent protein deacetylase/lipoamidase sirtuin 4: MXAN_2331; NAD-dependent protein deacetylase/lipoamidase: MXAN_3337.
NAD+ <=> Nicotinamide. NAD+ + Protein N6-acetyl-L-lysine + H2O <=> Nicotinamide + Protein lysine + O-Acetyl-ADP-ribose + H+ (R10634, EC 2.3.1.286). Catalysed by NAD-dependent protein deacetylase/lipoamidase sirtuin 4: MXAN_2331; NAD-dependent protein deacetylase/lipoamidase: MXAN_3337.
dGDP <=> dGTP. dGTP + Pyruvate <=> dGDP + Phosphoenolpyruvate (R01858, EC 2.7.1.40). Catalysed by pyruvate kinase: pyk.
dGDP <=> dGMP. ATP + dGMP <=> ADP + dGDP (R02090, EC 2.7.4.8). Catalysed by guanylate kinase: gmk.
dCDP <=> dCMP. ATP + dCMP <=> ADP + dCDP (R01665, EC 2.7.4.25). Catalysed by CMP/dCMP kinase: cmk.
4-Methyl-2-oxopentanoate <=> L-Leucine. L-Leucine + H2O + NAD+ <=> 4-Methyl-2-oxopentanoate + Ammonia + NADH + H+ (R01088, EC 1.4.1.9). Catalysed by leucine dehydrogenase: MXAN_1074.
Links Enzyme N6-(lipoyl)lysine + 4-Methyl-2-oxopentanoate and [Dihydrolipoyllysine-residue (2-methylpropanoyl)transferase] S-(3-methylbutanoyl)dihydrolipoyllysine. 4-Methyl-2-oxopentanoate + Enzyme N6-(lipoyl)lysine <=> [Dihydrolipoyllysine-residue (2-methylpropanoyl)transferase] S-(3-methylbutanoyl)dihydrolipoyllysine + CO2 (R01702, EC 1.2.4.4). Catalysed by 2-oxoisovalerate dehydrogenase E1 component subunit alpha: MXAN_4564; 2-oxoisovalerate dehydrogenase E1 component subunit beta: MXAN_4565.
1,4-beta-D-Mannan <=> D-Mannose. 1,4-beta-D-Mannan + (n-1) H2O <=> n D-Mannose (R01332, EC 3.2.1.78). Catalysed by mannan endo-1,4-beta-mannosidase: MXAN_4073.
L-Alanine <=> Pyruvate. L-Alanine + NAD+ + H2O <=> Pyruvate + Ammonia + NADH + H+ (R00396, EC 1.4.1.1). Catalysed by alanine dehydrogenase: ald (MXAN_4146); alanine dehydrogenase: MXAN_7463.
L-Alanine <=> D-Alanine (R00401, EC 5.1.1.1). Catalysed by alanine racemase: alr (MXAN_7160).
L-Citrulline <=> L-Arginine. L-Arginine + H2O <=> L-Citrulline + Ammonia (R00552, EC 3.5.3.6). Catalysed by arginine deiminase: MXAN_4401.
4-Guanidinobutanamide <=> 4-Guanidinobutanoate. 4-Guanidinobutanamide + H2O <=> 4-Guanidinobutanoate + Ammonia (R03180, EC 3.5.1.4). Catalysed by amidase: MXAN_2852, MXAN_3566, nylA.
Indole <=> L-Tryptophan. L-Serine + Indole <=> L-Tryptophan + H2O (R00674, EC 4.2.1.20). Catalysed by tryptophan synthase alpha chain: trpA; tryptophan synthase beta chain: trpB.
Pyridoxal phosphate <=> Pyridoxamine phosphate. Pyridoxamine phosphate + H2O + Oxygen <=> Pyridoxal phosphate + Ammonia + Hydrogen peroxide (R00277, EC 1.4.3.5). Catalysed by pyridoxamine 5'-phosphate oxidase: pdxH.
D-Gluconic acid <=> 6-Phospho-D-gluconate. ATP + D-Gluconic acid <=> ADP + 6-Phospho-D-gluconate (R01737, EC 2.7.1.12). Catalysed by gluconokinase: idnK (MXAN_0616).
O-Phospho-L-serine <=> L-Cysteine. O-Phospho-L-serine + Hydrogen sulfide <=> L-Cysteine + Orthophosphate (R07274, EC 2.5.1.47). Catalysed by cysteine synthase: MXAN_0992, cysK, MXAN_4171.
Thiamine <=> 5-(2-Hydroxyethyl)-4-methylthiazole. Thiamine + Pyridine <=> Heteropyrithiamine + 5-(2-Hydroxyethyl)-4-methylthiazole (R02863, EC 2.5.1.2). Catalysed by thiamine pyridinylase: MXAN_4523.
Tryptamine <=> Indole-3-acetaldehyde. Tryptamine + H2O + Oxygen <=> Indole-3-acetaldehyde + Ammonia + Hydrogen peroxide (R02173, EC 1.4.3.4). Catalysed by monoamine oxidase: MXAN_4930.
Thymine <=> Thymidine. Thymidine + Orthophosphate <=> Thymine + 2-Deoxy-D-ribose 1-phosphate (R01570, EC 2.4.2.2). Catalysed by pyrimidine-nucleoside phosphorylase: pdp.
Thymidine <=> dTMP. ATP + Thymidine <=> ADP + dTMP (R01567, EC 2.7.1.21). Catalysed by thymidine kinase: tdk (MXAN_5072).
dTTP <=> dTMP. dTTP + H2O <=> dTMP + Diphosphate (R11323, EC 3.6.1.9, 3.6.1.-). Catalysed by nucleoside triphosphate diphosphatase: MXAN_4741; nucleoside triphosphate pyrophosphatase: maf.
Thymidine <=> dTMP. dTMP + H2O <=> Thymidine + Orthophosphate (R01569, EC 3.1.3.5). Catalysed by 5'-nucleotidase: MXAN_5325, MXAN_5361; 5'/3'-nucleotidase: surE; 5'-nucleotidase / UDP-sugar diphosphatase: MXAN_2236, MXAN_2470, MXAN_2661, MXAN_4364.
7,8-Diaminononanoate <=> 8-Amino-7-(carboxyamino)nonanoate. 7,8-Diaminononanoate + CO2 <=> 8-Amino-7-(carboxyamino)nonanoate (R12933, EC 6.3.3.3). Catalysed by dethiobiotin synthetase: bioD.
3-Hydroxypimeloyl-CoA <=> 3-Oxopimeloyl-CoA. 3-Hydroxypimeloyl-CoA + NAD+ <=> 3-Oxopimeloyl-CoA + NADH + H+ (R05305, EC 1.1.1.35). Catalysed by 3-hydroxyacyl-CoA dehydrogenase / enoyl-CoA hydratase / 3-hydroxybutyryl-CoA epimerase: fadJ; 3-hydroxyacyl-CoA dehydrogenase: MXAN_5136.
3-Oxopimeloyl-CoA <=> Glutaryl-CoA. 3-Oxopimeloyl-CoA + CoA <=> Glutaryl-CoA + Acetyl-CoA (R05586, EC 2.3.1.16). Catalysed by acetyl-CoA acyltransferase: MXAN_5135, MXAN_5372.
Biotin <=> Biotinyl-5'-AMP. ATP + Biotin <=> Diphosphate + Biotinyl-5'-AMP (R01074, EC 6.3.4.15). Catalysed by BirA family transcriptional regulator, biotin operon repressor / biotin---[acetyl-CoA-carboxylase] ligase: birA (MXAN_4152).
Biotinyl-5'-AMP <=> Holo-[carboxylase]. Biotinyl-5'-AMP + Apo-[carboxylase] <=> AMP + Holo-[carboxylase] (R05145, EC 6.3.4.15). Catalysed by BirA family transcriptional regulator, biotin operon repressor / biotin---[acetyl-CoA-carboxylase] ligase: birA.
HCO3- <=> CO2. HCO3- + H+ <=> CO2 + H2O (R10092, EC 4.2.1.1). Catalysed by carbonic anhydrase: MXAN_0617, cynT (MXAN_4783), MXAN_4784.
ADP-glucose <=> alpha-Maltose 1-phosphate. ADP-glucose + D-Glucose 1-phosphate <=> ADP + alpha-Maltose 1-phosphate (R11530, EC 2.4.1.342). Catalysed by alpha-maltose-1-phosphate synthase: MXAN_3629.
alpha-Maltose 1-phosphate <=> Amylose. alpha-Maltose 1-phosphate + Amylose(n) <=> Orthophosphate + Amylose(n+2) (R09994, EC 2.4.99.16). Catalysed by starch synthase (maltosyl-transferring): MXAN_3685.
Starch <=> Dextrin. Starch <=> Dextrin + Maltose (R02112, EC 3.2.1.1). Catalysed by maltose alpha-D-glucosyltransferase / alpha-amylase: treS (MXAN_3684).
Maltodextrin <=> Maltose. Maltodextrin + H2O <=> Maltose (R11262, EC 3.2.1.1). Catalysed by maltose alpha-D-glucosyltransferase / alpha-amylase: treS.
Maltose <=> alpha,alpha-Trehalose (R01557, EC 5.4.99.16). Catalysed by maltose alpha-D-glucosyltransferase / alpha-amylase: treS.
Maltose <=> D-Glucose. Amylose + n D-Glucose <=> n Maltose (R05196, EC 2.4.1.25). Catalysed by 4-alpha-glucanotransferase: MXAN_0529, malQ.
Maltose <=> alpha-Maltose 1-phosphate. ATP + Maltose <=> ADP + alpha-Maltose 1-phosphate (R09945, EC 2.7.1.175). Catalysed by maltokinase: MXAN_3683.
S-Adenosyl-L-homocysteine <=> S-Inosyl-L-homocysteine. S-Adenosyl-L-homocysteine + H2O <=> S-Inosyl-L-homocysteine + Ammonia (R00193, EC 3.5.4.28). Catalysed by 5-methylthioadenosine/S-adenosylhomocysteine deaminase: MXAN_5118, MXAN_5705.
7,8-Dihydrobiopterin <=> Biopterin. 7,8-Dihydrobiopterin + NADP+ <=> Biopterin + NADPH + H+ (R12644, EC 1.5.1.33). Catalysed by pteridine reductase: MXAN_6879.
Tetrahydrobiopterin <=> Biopterin. Tetrahydrobiopterin + 2 NADP+ <=> Biopterin + 2 NADPH + 2 H+ (R01812, EC 1.5.1.33). Catalysed by pteridine reductase: MXAN_6879.
Tetrahydrobiopterin <=> 4a-Hydroxytetrahydrobiopterin. L-Phenylalanine + Tetrahydrobiopterin + Oxygen <=> L-Tyrosine + 4a-Hydroxytetrahydrobiopterin (R07211, EC 1.14.16.1). Catalysed by phenylalanine-4-hydroxylase: MXAN_5127.
4a-Hydroxytetrahydrobiopterin <=> Dihydrobiopterin. 4a-Hydroxytetrahydrobiopterin <=> Dihydrobiopterin + H2O (R04734, EC 4.2.1.96). Catalysed by 4a-hydroxytetrahydrobiopterin dehydratase: MXAN_6773.
Tetrahydrobiopterin <=> 7,8-Dihydrobiopterin. Tetrahydrobiopterin + NADP+ <=> 7,8-Dihydrobiopterin + NADPH + H+ (R11765, EC 1.5.1.3, 1.5.1.33). Catalysed by dihydrofolate reductase: folA; pteridine reductase: MXAN_6879.
O-Acetyl-L-serine <=> S-Sulfo-L-cysteine. O-Acetyl-L-serine + Thiosulfate <=> S-Sulfo-L-cysteine + Acetate (R03132, EC 2.5.1.144). Catalysed by S-sulfo-L-cysteine synthase (O-acetyl-L-serine-dependent): MXAN_2780.
Naringenin <=> Naringenin 7-O-beta-D-glucoside. Naringenin 7-O-beta-D-glucoside + H2O <=> Naringenin + beta-D-Glucose (R13081, EC 3.2.1.21). Catalysed by beta-glucosidase: bglA, MXAN_6555.
Tyramine <=> 4-Hydroxyphenylacetaldehyde. Tyramine + H2O + Oxygen <=> 4-Hydroxyphenylacetaldehyde + Ammonia + Hydrogen peroxide (R02382, EC 1.4.3.4). Catalysed by monoamine oxidase: MXAN_4930.
3,4-Dihydroanhydrorhodovibrin <=> 3',4'-Dihydrorhodovibrin. 3,4-Dihydroanhydrorhodovibrin + H2O <=> 3',4'-Dihydrorhodovibrin (R07528, EC 4.2.1.131). Catalysed by carotenoid 1,2-hydratase: MXAN_0898.
L-2,4-Diaminobutanoate <=> 1,3-Diaminopropane. L-2,4-Diaminobutanoate <=> 1,3-Diaminopropane + CO2 (R07650, EC 4.1.1.86). Catalysed by L-2,4-diaminobutyrate decarboxylase: MXAN_6783.
(S)-4-Hydroxymandelonitrile <=> Dhurrin. Dhurrin + H2O <=> (S)-4-Hydroxymandelonitrile + beta-D-Glucose (R10035, EC 3.2.1.21). Catalysed by beta-glucosidase: bglA, MXAN_6555.
3-Dehydrosphinganine <=> Oxidized ceramide. 3-Dehydrosphinganine + Acyl-CoA <=> Oxidized ceramide + CoA (R13552, EC 2.3.1.-). Catalysed by bacterial ceramide synthase: MXAN_3747.
Sphinganine 1-phosphate <=> Ethanolamine phosphate. Sphinganine 1-phosphate <=> Ethanolamine phosphate + Hexadecanal (R02464, EC 4.1.2.27). Catalysed by sphinganine-1-phosphate aldolase: MXAN_2880.
Sphinganine <=> Dihydroceramide. Dihydroceramide + H2O <=> Fatty acid + Sphinganine (R06518, EC 3.5.1.23). Catalysed by neutral ceramidase: MXAN_0613.
Phytosphingosine <=> Phytoceramide. Phytoceramide + H2O <=> Fatty acid + Phytosphingosine (R06528, EC 3.5.1.23). Catalysed by neutral ceramidase: MXAN_0613.
Galactosylceramide <=> Sulfatide. Sulfatide + H2O <=> Galactosylceramide + Sulfate (R04856, EC 3.1.6.1). Catalysed by arylsulfatase: MXAN_6507.
S-(Hydroxymethyl)glutathione <=> S-Formylglutathione. S-(Hydroxymethyl)glutathione + NAD+ <=> S-Formylglutathione + NADH + H+ (R06983, EC 1.1.1.284). Catalysed by S-(hydroxymethyl)glutathione dehydrogenase / alcohol dehydrogenase: MXAN_7094.
S-Formylglutathione <=> Formate. S-Formylglutathione + H2O <=> Formate + Glutathione (R00527, EC 3.1.2.12). Catalysed by S-formylglutathione hydrolase: fghA (MXAN_7093).
Trimethylamine <=> Trimethylamine N-oxide. Trimethylamine + NADPH + H+ + Oxygen <=> Trimethylamine N-oxide + NADP+ + H2O (R05623, EC 1.14.13.148). Catalysed by trimethylamine monooxygenase: MXAN_0506.
Molybdoenzyme molybdenum cofactor <=> Guanylyl molybdenum cofactor. Molybdoenzyme molybdenum cofactor + GTP <=> Guanylyl molybdenum cofactor + Diphosphate (R11581, EC 2.7.7.77). Catalysed by molybdenum cofactor guanylyltransferase: mobA (MXAN_7412).
Molybdoenzyme molybdenum cofactor <=> Cytidylyl molybdenum cofactor. Molybdoenzyme molybdenum cofactor + CTP <=> Cytidylyl molybdenum cofactor + Diphosphate (R11582, EC 2.7.7.76). Catalysed by molybdenum cofactor cytidylyltransferase: MXAN_6110, MXAN_7035.
Dopamine <=> 3,4-Dihydroxyphenylacetaldehyde. Dopamine + H2O + Oxygen <=> 3,4-Dihydroxyphenylacetaldehyde + Ammonia + Hydrogen peroxide (R04300, EC 1.4.3.4). Catalysed by monoamine oxidase: MXAN_4930.
3-Methoxytyramine <=> 3-Methoxy-4-hydroxyphenylacetaldehyde. 3-Methoxytyramine + H2O + Oxygen <=> 3-Methoxy-4-hydroxyphenylacetaldehyde + Hydrogen peroxide + Ammonia (R04890, EC 1.4.3.4). Catalysed by monoamine oxidase: MXAN_4930.
gamma-L-Glutamyl-L-cysteine <=> 5-Oxoproline + L-Cysteine (R02743, EC 4.3.2.9). Catalysed by gamma-glutamylcyclotransferase: MXAN_3680.
5-Oxoproline <=> L-Glutamate. ATP + 5-Oxoproline + 2 H2O <=> ADP + Orthophosphate + L-Glutamate (R00251, EC 3.5.2.9). Catalysed by 5-oxoprolinase (ATP-hydrolysing) subunit A: MXAN_1568; 5-oxoprolinase (ATP-hydrolysing) subunit C: MXAN_1567.
Propanoate <=> Propanoyl-CoA. ATP + Propanoate + CoA <=> AMP + Diphosphate + Propanoyl-CoA (R00925, EC 6.2.1.1). Catalysed by acetyl-CoA synthetase: MXAN_0949, acsA.
D-Tagatose 6-phosphate <=> D-Tagatose 1,6-bisphosphate. D-Tagatose 6-phosphate + ATP <=> D-Tagatose 1,6-bisphosphate + ADP (R03236, EC 2.7.1.11). Catalysed by 6-phosphofructokinase 2: pfkB; ATP-dependent phosphofructokinase / diphosphate-dependent phosphofructokinase: pfkA.
D-Tagatose 6-phosphate <=> D-Tagatose 1,6-bisphosphate. CTP + D-Tagatose 6-phosphate <=> CDP + D-Tagatose 1,6-bisphosphate (R03237, EC 2.7.1.11). Catalysed by 6-phosphofructokinase 2: pfkB.
D-Tagatose 6-phosphate <=> D-Tagatose 1,6-bisphosphate. UTP + D-Tagatose 6-phosphate <=> UDP + D-Tagatose 1,6-bisphosphate (R03238, EC 2.7.1.11). Catalysed by 6-phosphofructokinase 2: pfkB.
D-Tagatose 6-phosphate <=> D-Tagatose 1,6-bisphosphate. ITP + D-Tagatose 6-phosphate <=> IDP + D-Tagatose 1,6-bisphosphate (R03239, EC 2.7.1.11). Catalysed by 6-phosphofructokinase 2: pfkB.
myo-Inositol 4-phosphate <=> myo-Inositol. myo-Inositol 4-phosphate + H2O <=> myo-Inositol + Orthophosphate (R01186, EC 3.1.3.25). Catalysed by myo-inositol-1(or 4)-monophosphatase: suhB.
1D-myo-Inositol 3-phosphate <=> myo-Inositol. ATP + myo-Inositol <=> ADP + 1D-myo-Inositol 3-phosphate (R07279, EC 2.7.1.64). Catalysed by 1D-myo-inositol 3-kinase: MXAN_0768.
4-Aminobutyraldehyde <=> 4-Aminobutanoate. 4-Aminobutyraldehyde + NADP+ + H2O <=> 4-Aminobutanoate + NADPH + H+ (R01986, EC 1.2.1.3). Catalysed by aldehyde dehydrogenase (NAD+): MXAN_0625, MXAN_0626, MXAN_6986.
4-Aminobutyraldehyde <=> 4-Aminobutanoate. 4-Aminobutyraldehyde + NAD+ + H2O <=> 4-Aminobutanoate + NADH + H+ (R02549, EC 1.2.1.3). Catalysed by aldehyde dehydrogenase (NAD+): MXAN_0625, MXAN_0626, MXAN_6986.
L-Noradrenaline <=> 3,4-Dihydroxymandelaldehyde. L-Noradrenaline + H2O + Oxygen <=> 3,4-Dihydroxymandelaldehyde + Ammonia + Hydrogen peroxide (R02532, EC 1.4.3.4). Catalysed by monoamine oxidase: MXAN_4930.
3,4-Dihydroxymandelaldehyde <=> L-Adrenaline. L-Adrenaline + H2O + Oxygen <=> 3,4-Dihydroxymandelaldehyde + Methylamine + Hydrogen peroxide (R02919, EC 1.4.3.4). Catalysed by monoamine oxidase: MXAN_4930.
L-Metanephrine <=> 3-Methoxy-4-hydroxyphenylglycolaldehyde. L-Metanephrine + H2O + Oxygen <=> 3-Methoxy-4-hydroxyphenylglycolaldehyde + Hydrogen peroxide + Methylamine (R04894, EC 1.4.3.4). Catalysed by monoamine oxidase: MXAN_4930.
3,4-Dihydroxymandelaldehyde <=> 3,4-Dihydroxyphenylethyleneglycol. 3,4-Dihydroxyphenylethyleneglycol + NAD+ <=> 3,4-Dihydroxymandelaldehyde + NADH + H+ (R04880, EC 1.1.1.1). Catalysed by S-(hydroxymethyl)glutathione dehydrogenase / alcohol dehydrogenase: MXAN_7094; alcohol dehydrogenase, propanol-preferring: MXAN_0456.
L-Normetanephrine <=> 3-Methoxy-4-hydroxyphenylglycolaldehyde. L-Normetanephrine + H2O + Oxygen <=> 3-Methoxy-4-hydroxyphenylglycolaldehyde + Ammonia + Hydrogen peroxide (R04893, EC 1.4.3.4). Catalysed by monoamine oxidase: MXAN_4930.
L-Glutamate 5-semialdehyde <=> L-Glutamate. L-Glutamate 5-semialdehyde + NAD+ + H2O <=> L-Glutamate + NADH + H+ (R00245, EC 1.2.1.88). Catalysed by 1-pyrroline-5-carboxylate dehydrogenase: pruA.
3'-Phosphoadenylyl sulfate <=> Adenylyl sulfate. 3'-Phosphoadenylyl sulfate + H2O <=> Adenylyl sulfate + Orthophosphate (R00508, EC 3.1.3.7). Catalysed by 3'(2'), 5'-bisphosphate nucleotidase: MXAN_2369.
Lactose <=> alpha-D-Glucose + D-Galactose. Lactose + H2O <=> alpha-D-Glucose + D-Galactose (R01678, EC 3.2.1.23). Catalysed by beta-galactosidase: MXAN_6556.
sn-Glycerol 3-phosphate <=> Glycerone phosphate. sn-Glycerol 3-phosphate + NAD+ <=> Glycerone phosphate + NADH + H+ (R00842, EC 1.1.1.94). Catalysed by glycerol-3-phosphate dehydrogenase (NAD(P)+): gpsA (MXAN_1354).
sn-Glycerol 3-phosphate <=> Glycerone phosphate. sn-Glycerol 3-phosphate + NADP+ <=> Glycerone phosphate + NADPH + H+ (R00844, EC 1.1.1.94). Catalysed by glycerol-3-phosphate dehydrogenase (NAD(P)+): gpsA.
sn-Glycerol 3-phosphate <=> Glycerol. ATP + Glycerol <=> ADP + sn-Glycerol 3-phosphate (R00847, EC 2.7.1.30). Catalysed by glycerol kinase: glpK (MXAN_6771).
sn-Glycerol 3-phosphate <=> Glycerone phosphate. sn-Glycerol 3-phosphate + FAD <=> Glycerone phosphate + FADH2 (R00848, EC 1.1.5.3). Catalysed by glycerol-3-phosphate dehydrogenase: glpD (MXAN_7329).
sn-Glycerol 3-phosphate <=> 1-Acyl-sn-glycerol 3-phosphate. Acyl phosphate + sn-Glycerol 3-phosphate <=> 1-Acyl-sn-glycerol 3-phosphate + Orthophosphate (R12241, EC 2.3.1.275). Catalysed by acyl phosphate:glycerol-3-phosphate acyltransferase: MXAN_1457.
Acylglycerone phosphate <=> O-Alkylglycerone phosphate. Acylglycerone phosphate + Long-chain alcohol <=> O-Alkylglycerone phosphate + Long-chain acid anion (R04311, EC 2.5.1.26). Catalysed by alkyldihydroxyacetonephosphate synthase: MXAN_1676.
1,2-Diacyl-sn-glycerol <=> Phosphatidate. ATP + 1,2-Diacyl-sn-glycerol <=> ADP + Phosphatidate (R02240, EC 2.7.1.107). Catalysed by diacylglycerol kinase (ATP): MXAN_2813.
Phytic acid <=> D-myo-Inositol 1,2,4,5,6-pentakisphosphate. Phytic acid + H2O <=> D-myo-Inositol 1,2,4,5,6-pentakisphosphate + Orthophosphate (R03371, EC 3.1.3.8). Catalysed by 3-phytase: MXAN_5326.
CDP-diacylglycerol <=> Phosphatidylglycerophosphate. CDP-diacylglycerol + sn-Glycerol 3-phosphate <=> CMP + Phosphatidylglycerophosphate (R01801, EC 2.7.8.5). Catalysed by CDP-diacylglycerol---glycerol-3-phosphate 3-phosphatidyltransferase: pgsA (MXAN_4626), MXAN_7302.
CDP-diacylglycerol + Phosphatidylglycerol <=> Cardiolipin. Phosphatidylglycerol + CDP-diacylglycerol <=> Cardiolipin + CMP (R02030, EC 2.7.8.41). Catalysed by cardiolipin synthase (CMP-forming): MXAN_7302.
Cardiolipin <=> Phosphatidylglycerol. 2 Phosphatidylglycerol <=> Cardiolipin + Glycerol (R07390, EC 2.7.8.-). Catalysed by cardiolipin synthase A/B: cls (MXAN_0110), MXAN_0537, MXAN_1362, MXAN_6319, MXAN_6431.
D-Glucose 6-phosphate <=> D-Glucose. ATP + D-Glucose <=> ADP + D-Glucose 6-phosphate (R00299, EC 2.7.1.2). Catalysed by glucokinase: glkA, glcK.
D-Glucose 6-phosphate <=> D-Fructose 6-phosphate (R00771, EC 5.3.1.9). Catalysed by glucose-6-phosphate isomerase: pgi.
D-Glucose 6-phosphate <=> 1D-myo-Inositol 3-phosphate (R07324, EC 5.5.1.4). Catalysed by myo-inositol-1-phosphate synthase: MXAN_0452.
Lactosylceramide <=> Glucosylceramide. Lactosylceramide + H2O <=> Glucosylceramide + D-Galactose (R03355, EC 3.2.1.23). Catalysed by beta-galactosidase: MXAN_6556.
Glutathione <=> Cys-Gly. Glutathione + H2O <=> Cys-Gly + L-Glutamate (R00494, EC 3.4.19.13). Catalysed by gamma-glutamyltranspeptidase / glutathione hydrolase: ggt (MXAN_1383).
Cys-Gly <=> Glycine + L-Cysteine. Cys-Gly + H2O <=> L-Cysteine + Glycine (R00899, EC 3.4.11.1, 3.4.11.2). Catalysed by leucyl aminopeptidase: MXAN_4963; aminopeptidase N: MXAN_0644, MXAN_5440.
Glutathione <=> (5-L-Glutamyl)-L-amino acid. Glutathione + L-Amino acid <=> Cys-Gly + (5-L-Glutamyl)-L-amino acid (R01262, EC 2.3.2.2). Catalysed by gamma-glutamyltranspeptidase / glutathione hydrolase: ggt.
(5-L-Glutamyl)-L-amino acid <=> 5-Oxoproline. (5-L-Glutamyl)-L-amino acid <=> 5-Oxoproline + L-Amino acid (R03749, EC 4.3.2.9). Catalysed by gamma-glutamylcyclotransferase: MXAN_3680.
Glutathione <=> R-S-Glutathione. RX + Glutathione <=> Halide + R-S-Glutathione (R03522, EC 2.5.1.18). Catalysed by glutathione S-transferase: MXAN_0089, MXAN_0548, MXAN_0874, MXAN_1427, MXAN_3623, MXAN_4035, MXAN_5252, gst (MXAN_6122), MXAN_6790.
R-S-Glutathione <=> R-S-Cysteinylglycine. R-S-Glutathione + H2O <=> R-S-Cysteinylglycine + L-Glutamate (R03916, EC 2.3.2.2). Catalysed by gamma-glutamyltranspeptidase / glutathione hydrolase: ggt.
R-S-Cysteinylglycine <=> S-Substituted L-cysteine. R-S-Cysteinylglycine + H2O <=> S-Substituted L-cysteine + Glycine (R04951, EC 3.4.11.1, 3.4.11.2). Catalysed by leucyl aminopeptidase: MXAN_4963; aminopeptidase N: MXAN_0644, MXAN_5440.
Glutathione disulfide <=> Glutathione. 2 Glutathione + NADP+ <=> Glutathione disulfide + NADPH + H+ (R00115, EC 1.8.1.7). Catalysed by glutathione reductase (NADPH): gor (MXAN_2318).
Glutathione disulfide <=> Glutathione. Hydrogen peroxide + 2 Glutathione <=> Glutathione disulfide + 2 H2O (R00274, EC 1.11.1.9). Catalysed by glutathione peroxidase: MXAN_2389, MXAN_7090.
L-Fuculose 1-phosphate <=> Glycerone phosphate. L-Fuculose 1-phosphate <=> Glycerone phosphate + (S)-Lactaldehyde (R02262, EC 4.1.2.17). Catalysed by L-fuculose-phosphate aldolase: fucA, MXAN_6732.
L-Fucose <=> L-Fucono-1,5-lactone. L-Fucose + NAD+ <=> L-Fucono-1,5-lactone + NADH + H+ (R08926, EC 1.1.1.122). Catalysed by D-threo-aldose 1-dehydrogenase: MXAN_0697.
Nitroalkane <=> Nitrite. Ethylnitronate + Oxygen + Reduced FMN <=> Acetaldehyde + Nitrite + FMN + H2O (R00025, EC 1.13.12.16). Catalysed by nitronate monooxygenase: MXAN_0483, MXAN_2267.
Peptide <=> L-Proline. Peptide + H2O <=> L-Proline + Peptide (R00135, EC 3.4.11.5). Catalysed by proline iminopeptidase: MXAN_1691, pip (MXAN_6006).
L-Asparagine <=> L-Aspartate. L-Asparagine + H2O <=> L-Aspartate + Ammonia (R00485, EC 3.5.1.1). Catalysed by L-asparaginase: ansA (MXAN_5198); L-asparaginase / beta-aspartyl-peptidase: MXAN_1160.
L-Asparagine <=> L-Aspartate. ATP + L-Aspartate + L-Glutamine + H2O <=> AMP + Diphosphate + L-Asparagine + L-Glutamate (R00578, EC 6.3.5.4). Catalysed by asparagine synthase (glutamine-hydrolysing): MXAN_0301.
